L-leucine degradation IV (Stickland reaction) in an organism or community that the file does not name
Subsystem of CG (cumbof/muODE), a genome-scale metabolic model of an organism or community that the file does not name. It holds 5 reactions and 5 genes.

- 2-Oxoglutarate + L-Leucine <-> L-Glutamate + 4MOP in the cytosol. L-Leucine:2-oxoglutarate aminotransferase (EC 2.6.1.42), encoded by CP102272_1_347 or CP102272_1_544. KEGG R01090; MetaNetX MNXR96229.
- 2-Oxoglutarate + L-Valine <-> L-Glutamate + 3-Methyl-2-oxobutanoate in the cytosol. L-Valine:2-oxoglutarate aminotransferase (EC 2.6.1.42), encoded by CP102272_1_347 or CP102272_1_544. KEGG R01214; MetaNetX MNXR96230.
- 2-Oxoglutarate + L-Isoleucine <-> L-Glutamate + 3MOP in the cytosol. L-Isoleucine:2-oxoglutarate aminotransferase (EC 2.6.1.42), encoded by CP102272_1_347 or CP102272_1_544. KEGG R02199; MetaNetX MNXR96228.
- D-2-Hydroxyisocaproate + 4-methylpentanoyl-CoA -> (2R)-2-hydroxy-4-methylpentanoyl-CoA(4-) + 4,4-Dimethylbutanoate in the cytosol. (R)-2-hydroxy-4-methylpentanoate CoA-transferase (EC 2.8.3.24), encoded by CP102272_1_295.
- (2R)-2-hydroxy-4-methylpentanoyl-CoA(4-) -> H2O + 4-methylpent-2-enoyl-CoA in the cytosol. (R)-2-hydroxyisocaproyl-CoA dehydratase (EC 4.2.1.157), encoded by CP102272_1_297 and CP102272_1_298.

Genes: CP102272_1_347, CP102272_1_544, CP102272_1_295, CP102272_1_297, CP102272_1_298